Reactions with no subsystem in Saccharomyces cerevisiae S288C (part 6 of 132)
Subsystem of modelSCE_Insulin (edkerk/pcSecYeastSpecies), a genome-scale metabolic model of Saccharomyces cerevisiae S288C. It holds 21258 reactions and 874 genes.

994. r_YBR022W_subunit_degradation
   230 H2O + 230 ATP + YBR022W_subunit → 230 H+ + 230 phosphate + 13 L-glutamate + 4 L-methionine + 6 L-alanine + 4 L-glutamine + 230 ADP + 7 L-aspartate + 16 L-glycine + 5 L-arginine + 9 L-asparagine + 17 L-serine + 6 L-cysteine + 3 L-histidine + 13 L-isoleucine + 6 L-proline + 8 L-threonine + 2 L-tryptophan + 12 L-tyrosine + 19 L-leucine + 16 L-lysine + 6 L-phenylalanine + 6 L-valine  (cytoplasm)

995. r_YBR023C_peptide_translation
   4666 H2O + 2333 ATP + 2333 GTP + 59 Ala-tRNA(Ala) + 46 Arg-tRNA(Arg) + 59 Asn-tRNA(Asn) + 84 Asp-tRNA(Asp) + 22 Cys-tRNA(Cys) + 35 Gln-tRNA(Gln) + 54 Glu-tRNA(Glu) + 62 Gly-tRNA(Gly) + 23 His-tRNA(His) + 73 Ile-tRNA(Ile) + 102 Leu-tRNA(Leu) + 83 Lys-tRNA(Lys) + 31 Met-tRNA(Met) + 56 Phe-tRNA(Phe) + 55 Pro-tRNA(Pro) + 105 Ser-tRNA(Ser) + 73 Thr-tRNA(Thr) + 23 Trp-tRNA(Trp) + 41 Tyr-tRNA(Tyr) + 80 Val-tRNA(Val) → 4666 H+ + 4666 phosphate + 2333 ADP + 2333 GDP + 59 tRNA(Ala) + 46 tRNA(Arg) + 59 tRNA(Asn) + 84 tRNA(Asp) + 22 tRNA(Cys) + 35 tRNA(Gln) + 54 tRNA(Glu) + 62 tRNA(Gly) + 23 tRNA(His) + 73 tRNA(Ile) + 102 tRNA(Leu) + 83 tRNA(Lys) + 31 tRNA(Met) + 56 tRNA(Phe) + 55 tRNA(Pro) + 105 tRNA(Ser) + 73 tRNA(Thr) + 23 tRNA(Trp) + 41 tRNA(Tyr) + 80 tRNA(Val) + YBR023C_peptide  (cytoplasm)

996. YBR023C_Post_translation_PSTA_sec_RAC_complex
   YBR023C_peptide → YBR023C_translocate_1  (cytoplasm)

997. YBR023C_Post_translation_PSTA_sec_Ssa1_Ydj1_Snl1_complex
   H2O + ATP + YBR023C_translocate_1 → H+ + phosphate + ADP + YBR023C_translocate_2  (cytoplasm)

998. YBR023C_Post_translation_PSTA_sec_SEC61SEC63C_complex
   YBR023C_translocate_2 → YBR023C_translocate_3  (cytoplasm)

999. r_YBR026C_peptide_translation
   1526 H2O + 763 ATP + 763 GTP + 19 Ala-tRNA(Ala) + 10 Arg-tRNA(Arg) + 24 Asn-tRNA(Asn) + 21 Asp-tRNA(Asp) + 2 Cys-tRNA(Cys) + 14 Gln-tRNA(Gln) + 19 Glu-tRNA(Glu) + 24 Gly-tRNA(Gly) + 5 His-tRNA(His) + 25 Ile-tRNA(Ile) + 32 Leu-tRNA(Leu) + 37 Lys-tRNA(Lys) + 7 Met-tRNA(Met) + 11 Phe-tRNA(Phe) + 14 Pro-tRNA(Pro) + 41 Ser-tRNA(Ser) + 28 Thr-tRNA(Thr) + 6 Trp-tRNA(Trp) + 13 Tyr-tRNA(Tyr) + 29 Val-tRNA(Val) → 1526 H+ + 1526 phosphate + 763 ADP + 763 GDP + 19 tRNA(Ala) + 10 tRNA(Arg) + 24 tRNA(Asn) + 21 tRNA(Asp) + 2 tRNA(Cys) + 14 tRNA(Gln) + 19 tRNA(Glu) + 24 tRNA(Gly) + 5 tRNA(His) + 25 tRNA(Ile) + 32 tRNA(Leu) + 37 tRNA(Lys) + 7 tRNA(Met) + 11 tRNA(Phe) + 14 tRNA(Pro) + 41 tRNA(Ser) + 28 tRNA(Thr) + 6 tRNA(Trp) + 13 tRNA(Tyr) + 29 tRNA(Val) + YBR026C_peptide  (cytoplasm)

1000. r_YBR029C_peptide_translation
   1834 H2O + 917 ATP + 917 GTP + 24 Ala-tRNA(Ala) + 10 Arg-tRNA(Arg) + 20 Asn-tRNA(Asn) + 15 Asp-tRNA(Asp) + 12 Cys-tRNA(Cys) + 9 Gln-tRNA(Gln) + 19 Glu-tRNA(Glu) + 24 Gly-tRNA(Gly) + 12 His-tRNA(His) + 40 Ile-tRNA(Ile) + 54 Leu-tRNA(Leu) + 33 Lys-tRNA(Lys) + 8 Met-tRNA(Met) + 45 Phe-tRNA(Phe) + 16 Pro-tRNA(Pro) + 30 Ser-tRNA(Ser) + 38 Thr-tRNA(Thr) + 5 Trp-tRNA(Trp) + 15 Tyr-tRNA(Tyr) + 29 Val-tRNA(Val) → 1834 H+ + 1834 phosphate + 917 ADP + 917 GDP + 24 tRNA(Ala) + 10 tRNA(Arg) + 20 tRNA(Asn) + 15 tRNA(Asp) + 12 tRNA(Cys) + 9 tRNA(Gln) + 19 tRNA(Glu) + 24 tRNA(Gly) + 12 tRNA(His) + 40 tRNA(Ile) + 54 tRNA(Leu) + 33 tRNA(Lys) + 8 tRNA(Met) + 45 tRNA(Phe) + 16 tRNA(Pro) + 30 tRNA(Ser) + 38 tRNA(Thr) + 5 tRNA(Trp) + 15 tRNA(Tyr) + 29 tRNA(Val) + YBR029C_peptide  (cytoplasm)

1001. YBR029C_Post_translation_PSTA_sec_RAC_complex
   YBR029C_peptide → YBR029C_translocate_1  (cytoplasm)

1002. YBR029C_Post_translation_PSTA_sec_Ssa1_Ydj1_Snl1_complex
   H2O + ATP + YBR029C_translocate_1 → H+ + phosphate + ADP + YBR029C_translocate_2  (cytoplasm)

1003. YBR029C_Post_translation_PSTA_sec_SEC61SEC63C_complex
   YBR029C_translocate_2 → YBR029C_translocate_3  (cytoplasm)

1004. r_YBR034C_peptide_translation
   1398 H2O + 699 ATP + 699 GTP + 14 Ala-tRNA(Ala) + 10 Arg-tRNA(Arg) + 18 Asn-tRNA(Asn) + 29 Asp-tRNA(Asp) + 3 Cys-tRNA(Cys) + 7 Gln-tRNA(Gln) + 24 Glu-tRNA(Glu) + 21 Gly-tRNA(Gly) + 12 His-tRNA(His) + 25 Ile-tRNA(Ile) + 30 Leu-tRNA(Leu) + 28 Lys-tRNA(Lys) + 11 Met-tRNA(Met) + 18 Phe-tRNA(Phe) + 13 Pro-tRNA(Pro) + 25 Ser-tRNA(Ser) + 19 Thr-tRNA(Thr) + 4 Trp-tRNA(Trp) + 16 Tyr-tRNA(Tyr) + 22 Val-tRNA(Val) → 1398 H+ + 1398 phosphate + 699 ADP + 699 GDP + 14 tRNA(Ala) + 10 tRNA(Arg) + 18 tRNA(Asn) + 29 tRNA(Asp) + 3 tRNA(Cys) + 7 tRNA(Gln) + 24 tRNA(Glu) + 21 tRNA(Gly) + 12 tRNA(His) + 25 tRNA(Ile) + 30 tRNA(Leu) + 28 tRNA(Lys) + 11 tRNA(Met) + 18 tRNA(Phe) + 13 tRNA(Pro) + 25 tRNA(Ser) + 19 tRNA(Thr) + 4 tRNA(Trp) + 16 tRNA(Tyr) + 22 tRNA(Val) + YBR034C_peptide  (cytoplasm)

1005. r_YBR035C_peptide_translation
   918 H2O + 459 ATP + 459 GTP + 13 Ala-tRNA(Ala) + 21 Arg-tRNA(Arg) + 9 Asn-tRNA(Asn) + 15 Asp-tRNA(Asp) + Cys-tRNA(Cys) + 9 Gln-tRNA(Gln) + 22 Glu-tRNA(Glu) + 9 Gly-tRNA(Gly) + 4 His-tRNA(His) + 14 Ile-tRNA(Ile) + 15 Leu-tRNA(Leu) + 16 Lys-tRNA(Lys) + 2 Met-tRNA(Met) + 13 Phe-tRNA(Phe) + 14 Pro-tRNA(Pro) + 12 Ser-tRNA(Ser) + 17 Thr-tRNA(Thr) + 7 Trp-tRNA(Trp) + 6 Tyr-tRNA(Tyr) + 10 Val-tRNA(Val) → 918 H+ + 918 phosphate + 459 ADP + 459 GDP + 13 tRNA(Ala) + 21 tRNA(Arg) + 9 tRNA(Asn) + 15 tRNA(Asp) + tRNA(Cys) + 9 tRNA(Gln) + 22 tRNA(Glu) + 9 tRNA(Gly) + 4 tRNA(His) + 14 tRNA(Ile) + 15 tRNA(Leu) + 16 tRNA(Lys) + 2 tRNA(Met) + 13 tRNA(Phe) + 14 tRNA(Pro) + 12 tRNA(Ser) + 17 tRNA(Thr) + 7 tRNA(Trp) + 6 tRNA(Tyr) + 10 tRNA(Val) + YBR035C_peptide  (cytoplasm)

1006. r_YBR036C_peptide_translation
   1646 H2O + 823 ATP + 823 GTP + 24 Ala-tRNA(Ala) + 11 Arg-tRNA(Arg) + 25 Asn-tRNA(Asn) + 14 Asp-tRNA(Asp) + 7 Cys-tRNA(Cys) + 11 Gln-tRNA(Gln) + 15 Glu-tRNA(Glu) + 24 Gly-tRNA(Gly) + 4 His-tRNA(His) + 36 Ile-tRNA(Ile) + 49 Leu-tRNA(Leu) + 18 Lys-tRNA(Lys) + 16 Met-tRNA(Met) + 23 Phe-tRNA(Phe) + 17 Pro-tRNA(Pro) + 41 Ser-tRNA(Ser) + 26 Thr-tRNA(Thr) + 8 Trp-tRNA(Trp) + 12 Tyr-tRNA(Tyr) + 30 Val-tRNA(Val) → 1646 H+ + 1646 phosphate + 823 ADP + 823 GDP + 24 tRNA(Ala) + 11 tRNA(Arg) + 25 tRNA(Asn) + 14 tRNA(Asp) + 7 tRNA(Cys) + 11 tRNA(Gln) + 15 tRNA(Glu) + 24 tRNA(Gly) + 4 tRNA(His) + 36 tRNA(Ile) + 49 tRNA(Leu) + 18 tRNA(Lys) + 16 tRNA(Met) + 23 tRNA(Phe) + 17 tRNA(Pro) + 41 tRNA(Ser) + 26 tRNA(Thr) + 8 tRNA(Trp) + 12 tRNA(Tyr) + 30 tRNA(Val) + YBR036C_peptide  (cytoplasm)

1007. YBR036C signal peptide recognition (YBR036C_co_translation_TC_sec_SRPC_complex)
   YBR036C_peptide → YBR036C_translocate_1  (cytoplasm)

1008. YBR036C signal peptide recognition (YBR036C_co_translation_TC_sec_SRC_complex)
   YBR036C_translocate_1 → YBR036C_translocate_2  (cytoplasm)

1009. Biding of YBR036C-SRPC-SRC to the translocator SEC61C SRCPC and SRC dissociation (YBR036C_co_translation_TC_sec_SEC61C_complex)
   2 H2O + 2 GTP + YBR036C_translocate_2 → H+ + 2 phosphate + 2 GDP + YBR036C_translocate_3  (cytoplasm)

1010. Biding of YBR036C-SRPC-SRC to the translocator SEC61C alternative SRCPC and SRC dissociation (YBR036C_co_translation_TC_sec_SSH1C_complex)
   2 H2O + 2 GTP + YBR036C_translocate_2 → H+ + 2 phosphate + 2 GDP + YBR036C_translocate_3  (cytoplasm)

1011. r_YBR038W_peptide_translation
   3858 H2O + 1929 ATP + 1929 GTP + 66 Ala-tRNA(Ala) + 49 Arg-tRNA(Arg) + 50 Asn-tRNA(Asn) + 48 Asp-tRNA(Asp) + 12 Cys-tRNA(Cys) + 36 Gln-tRNA(Gln) + 50 Glu-tRNA(Glu) + 45 Gly-tRNA(Gly) + 21 His-tRNA(His) + 53 Ile-tRNA(Ile) + 89 Leu-tRNA(Leu) + 61 Lys-tRNA(Lys) + 25 Met-tRNA(Met) + 57 Phe-tRNA(Phe) + 43 Pro-tRNA(Pro) + 89 Ser-tRNA(Ser) + 50 Thr-tRNA(Thr) + 17 Trp-tRNA(Trp) + 43 Tyr-tRNA(Tyr) + 60 Val-tRNA(Val) → 3858 H+ + 3858 phosphate + 1929 ADP + 1929 GDP + 66 tRNA(Ala) + 49 tRNA(Arg) + 50 tRNA(Asn) + 48 tRNA(Asp) + 12 tRNA(Cys) + 36 tRNA(Gln) + 50 tRNA(Glu) + 45 tRNA(Gly) + 21 tRNA(His) + 53 tRNA(Ile) + 89 tRNA(Leu) + 61 tRNA(Lys) + 25 tRNA(Met) + 57 tRNA(Phe) + 43 tRNA(Pro) + 89 tRNA(Ser) + 50 tRNA(Thr) + 17 tRNA(Trp) + 43 tRNA(Tyr) + 60 tRNA(Val) + YBR038W_peptide  (cytoplasm)

1012. YBR038W_Post_translation_PSTA_sec_RAC_complex
   YBR038W_peptide → YBR038W_translocate_1  (cytoplasm)

1013. YBR038W_Post_translation_PSTA_sec_Ssa1_Ydj1_Snl1_complex
   H2O + ATP + YBR038W_translocate_1 → H+ + phosphate + ADP + YBR038W_translocate_2  (cytoplasm)

1014. YBR038W_Post_translation_PSTA_sec_SEC61SEC63C_complex
   YBR038W_translocate_2 → YBR038W_translocate_3  (cytoplasm)

1015. r_YBR039W_peptide_translation
   1250 H2O + 625 ATP + 625 GTP + 32 Ala-tRNA(Ala) + 14 Arg-tRNA(Arg) + 21 Asn-tRNA(Asn) + 15 Asp-tRNA(Asp) + 2 Cys-tRNA(Cys) + 11 Gln-tRNA(Gln) + 18 Glu-tRNA(Glu) + 13 Gly-tRNA(Gly) + 4 His-tRNA(His) + 28 Ile-tRNA(Ile) + 24 Leu-tRNA(Leu) + 28 Lys-tRNA(Lys) + 12 Met-tRNA(Met) + 8 Phe-tRNA(Phe) + 11 Pro-tRNA(Pro) + 25 Ser-tRNA(Ser) + 22 Thr-tRNA(Thr) + 9 Tyr-tRNA(Tyr) + 15 Val-tRNA(Val) → 1250 H+ + 1250 phosphate + 625 ADP + 625 GDP + 32 tRNA(Ala) + 14 tRNA(Arg) + 21 tRNA(Asn) + 15 tRNA(Asp) + 2 tRNA(Cys) + 11 tRNA(Gln) + 18 tRNA(Glu) + 13 tRNA(Gly) + 4 tRNA(His) + 28 tRNA(Ile) + 24 tRNA(Leu) + 28 tRNA(Lys) + 12 tRNA(Met) + 8 tRNA(Phe) + 11 tRNA(Pro) + 25 tRNA(Ser) + 22 tRNA(Thr) + 9 tRNA(Tyr) + 15 tRNA(Val) + YBR039W_peptide  (cytoplasm)

1016. r_YBR041W_peptide_translation
   2682 H2O + 1341 ATP + 1341 GTP + 38 Ala-tRNA(Ala) + 30 Arg-tRNA(Arg) + 30 Asn-tRNA(Asn) + 36 Asp-tRNA(Asp) + 9 Cys-tRNA(Cys) + 27 Gln-tRNA(Gln) + 35 Glu-tRNA(Glu) + 38 Gly-tRNA(Gly) + 15 His-tRNA(His) + 44 Ile-tRNA(Ile) + 69 Leu-tRNA(Leu) + 47 Lys-tRNA(Lys) + 15 Met-tRNA(Met) + 42 Phe-tRNA(Phe) + 27 Pro-tRNA(Pro) + 38 Ser-tRNA(Ser) + 41 Thr-tRNA(Thr) + 13 Trp-tRNA(Trp) + 34 Tyr-tRNA(Tyr) + 42 Val-tRNA(Val) → 2682 H+ + 2682 phosphate + 1341 ADP + 1341 GDP + 38 tRNA(Ala) + 30 tRNA(Arg) + 30 tRNA(Asn) + 36 tRNA(Asp) + 9 tRNA(Cys) + 27 tRNA(Gln) + 35 tRNA(Glu) + 38 tRNA(Gly) + 15 tRNA(His) + 44 tRNA(Ile) + 69 tRNA(Leu) + 47 tRNA(Lys) + 15 tRNA(Met) + 42 tRNA(Phe) + 27 tRNA(Pro) + 38 tRNA(Ser) + 41 tRNA(Thr) + 13 tRNA(Trp) + 34 tRNA(Tyr) + 42 tRNA(Val) + YBR041W_peptide  (cytoplasm)

1017. YBR041W signal peptide recognition (YBR041W_co_translation_TC_sec_SRPC_complex)
   YBR041W_peptide → YBR041W_translocate_1  (cytoplasm)

1018. YBR041W signal peptide recognition (YBR041W_co_translation_TC_sec_SRC_complex)
   YBR041W_translocate_1 → YBR041W_translocate_2  (cytoplasm)

1019. Biding of YBR041W-SRPC-SRC to the translocator SEC61C SRCPC and SRC dissociation (YBR041W_co_translation_TC_sec_SEC61C_complex)
   2 H2O + 2 GTP + YBR041W_translocate_2 → H+ + 2 phosphate + 2 GDP + YBR041W_translocate_3  (cytoplasm)

1020. Biding of YBR041W-SRPC-SRC to the translocator SEC61C alternative SRCPC and SRC dissociation (YBR041W_co_translation_TC_sec_SSH1C_complex)
   2 H2O + 2 GTP + YBR041W_translocate_2 → H+ + 2 phosphate + 2 GDP + YBR041W_translocate_3  (cytoplasm)

1021. r_YBR042C_peptide_translation
   1594 H2O + 797 ATP + 797 GTP + 18 Ala-tRNA(Ala) + 15 Arg-tRNA(Arg) + 18 Asn-tRNA(Asn) + 15 Asp-tRNA(Asp) + 4 Cys-tRNA(Cys) + 10 Gln-tRNA(Gln) + 21 Glu-tRNA(Glu) + 21 Gly-tRNA(Gly) + 9 His-tRNA(His) + 40 Ile-tRNA(Ile) + 49 Leu-tRNA(Leu) + 35 Lys-tRNA(Lys) + 5 Met-tRNA(Met) + 20 Phe-tRNA(Phe) + 16 Pro-tRNA(Pro) + 34 Ser-tRNA(Ser) + 20 Thr-tRNA(Thr) + 9 Trp-tRNA(Trp) + 18 Tyr-tRNA(Tyr) + 21 Val-tRNA(Val) → 1594 H+ + 1594 phosphate + 797 ADP + 797 GDP + 18 tRNA(Ala) + 15 tRNA(Arg) + 18 tRNA(Asn) + 15 tRNA(Asp) + 4 tRNA(Cys) + 10 tRNA(Gln) + 21 tRNA(Glu) + 21 tRNA(Gly) + 9 tRNA(His) + 40 tRNA(Ile) + 49 tRNA(Leu) + 35 tRNA(Lys) + 5 tRNA(Met) + 20 tRNA(Phe) + 16 tRNA(Pro) + 34 tRNA(Ser) + 20 tRNA(Thr) + 9 tRNA(Trp) + 18 tRNA(Tyr) + 21 tRNA(Val) + YBR042C_peptide  (cytoplasm)

1022. r_YBR046C_peptide_translation
   1342 H2O + 671 ATP + 671 GTP + 25 Ala-tRNA(Ala) + 9 Arg-tRNA(Arg) + 12 Asn-tRNA(Asn) + 15 Asp-tRNA(Asp) + 2 Cys-tRNA(Cys) + 10 Gln-tRNA(Gln) + 23 Glu-tRNA(Glu) + 27 Gly-tRNA(Gly) + 2 His-tRNA(His) + 25 Ile-tRNA(Ile) + 32 Leu-tRNA(Leu) + 34 Lys-tRNA(Lys) + 4 Met-tRNA(Met) + 13 Phe-tRNA(Phe) + 14 Pro-tRNA(Pro) + 23 Ser-tRNA(Ser) + 17 Thr-tRNA(Thr) + Trp-tRNA(Trp) + 22 Tyr-tRNA(Tyr) + 25 Val-tRNA(Val) → 1342 H+ + 1342 phosphate + 671 ADP + 671 GDP + 25 tRNA(Ala) + 9 tRNA(Arg) + 12 tRNA(Asn) + 15 tRNA(Asp) + 2 tRNA(Cys) + 10 tRNA(Gln) + 23 tRNA(Glu) + 27 tRNA(Gly) + 2 tRNA(His) + 25 tRNA(Ile) + 32 tRNA(Leu) + 34 tRNA(Lys) + 4 tRNA(Met) + 13 tRNA(Phe) + 14 tRNA(Pro) + 23 tRNA(Ser) + 17 tRNA(Thr) + tRNA(Trp) + 22 tRNA(Tyr) + 25 tRNA(Val) + YBR046C_peptide  (cytoplasm)

1023. r_YBR058C_A_peptide_translation
   326 H2O + 163 ATP + 163 GTP + 2 Ala-tRNA(Ala) + 2 Arg-tRNA(Arg) + 2 Asn-tRNA(Asn) + Asp-tRNA(Asp) + Cys-tRNA(Cys) + Gln-tRNA(Gln) + 5 Glu-tRNA(Glu) + 3 Gly-tRNA(Gly) + 3 His-tRNA(His) + 6 Ile-tRNA(Ile) + 9 Leu-tRNA(Leu) + 6 Lys-tRNA(Lys) + 4 Met-tRNA(Met) + 10 Phe-tRNA(Phe) + 2 Pro-tRNA(Pro) + 7 Ser-tRNA(Ser) + 6 Thr-tRNA(Thr) + Trp-tRNA(Trp) + 6 Tyr-tRNA(Tyr) + 4 Val-tRNA(Val) → 326 H+ + 326 phosphate + 163 ADP + 163 GDP + 2 tRNA(Ala) + 2 tRNA(Arg) + 2 tRNA(Asn) + tRNA(Asp) + tRNA(Cys) + tRNA(Gln) + 5 tRNA(Glu) + 3 tRNA(Gly) + 3 tRNA(His) + 6 tRNA(Ile) + 9 tRNA(Leu) + 6 tRNA(Lys) + 4 tRNA(Met) + 10 tRNA(Phe) + 2 tRNA(Pro) + 7 tRNA(Ser) + 6 tRNA(Thr) + tRNA(Trp) + 6 tRNA(Tyr) + 4 tRNA(Val) + YBR058C_A_peptide  (cytoplasm)

1024. YBR058C_A_Post_translation_PSTA_sec_RAC_complex
   YBR058C_A_peptide → YBR058C_A_translocate_1  (cytoplasm)

1025. YBR058C_A_Post_translation_PSTA_sec_Ssa1_Ydj1_Snl1_complex
   H2O + ATP + YBR058C_A_translocate_1 → H+ + phosphate + ADP + YBR058C_A_translocate_2  (cytoplasm)

1026. YBR058C_A_Post_translation_PSTA_sec_SEC61SEC63C_complex
   YBR058C_A_translocate_2 → YBR058C_A_translocate_3  (cytoplasm)

1027. r_YBR068C_peptide_translation
   2442 H2O + 1221 ATP + 1221 GTP + 50 Ala-tRNA(Ala) + 22 Arg-tRNA(Arg) + 26 Asn-tRNA(Asn) + 23 Asp-tRNA(Asp) + 10 Cys-tRNA(Cys) + 16 Gln-tRNA(Gln) + 24 Glu-tRNA(Glu) + 48 Gly-tRNA(Gly) + 11 His-tRNA(His) + 52 Ile-tRNA(Ile) + 54 Leu-tRNA(Leu) + 30 Lys-tRNA(Lys) + 18 Met-tRNA(Met) + 45 Phe-tRNA(Phe) + 19 Pro-tRNA(Pro) + 55 Ser-tRNA(Ser) + 29 Thr-tRNA(Thr) + 10 Trp-tRNA(Trp) + 29 Tyr-tRNA(Tyr) + 39 Val-tRNA(Val) → 2442 H+ + 2442 phosphate + 1221 ADP + 1221 GDP + 50 tRNA(Ala) + 22 tRNA(Arg) + 26 tRNA(Asn) + 23 tRNA(Asp) + 10 tRNA(Cys) + 16 tRNA(Gln) + 24 tRNA(Glu) + 48 tRNA(Gly) + 11 tRNA(His) + 52 tRNA(Ile) + 54 tRNA(Leu) + 30 tRNA(Lys) + 18 tRNA(Met) + 45 tRNA(Phe) + 19 tRNA(Pro) + 55 tRNA(Ser) + 29 tRNA(Thr) + 10 tRNA(Trp) + 29 tRNA(Tyr) + 39 tRNA(Val) + YBR068C_peptide  (cytoplasm)

1028. YBR068C_Post_translation_PSTA_sec_RAC_complex
   YBR068C_peptide → YBR068C_translocate_1  (cytoplasm)

1029. YBR068C_Post_translation_PSTA_sec_Ssa1_Ydj1_Snl1_complex
   H2O + ATP + YBR068C_translocate_1 → H+ + phosphate + ADP + YBR068C_translocate_2  (cytoplasm)

1030. YBR068C_Post_translation_PSTA_sec_SEC61SEC63C_complex
   YBR068C_translocate_2 → YBR068C_translocate_3  (cytoplasm)

1031. r_YBR069C_peptide_translation
   2482 H2O + 1241 ATP + 1241 GTP + 46 Ala-tRNA(Ala) + 23 Arg-tRNA(Arg) + 26 Asn-tRNA(Asn) + 22 Asp-tRNA(Asp) + 14 Cys-tRNA(Cys) + 19 Gln-tRNA(Gln) + 29 Glu-tRNA(Glu) + 43 Gly-tRNA(Gly) + 13 His-tRNA(His) + 47 Ile-tRNA(Ile) + 60 Leu-tRNA(Leu) + 30 Lys-tRNA(Lys) + 13 Met-tRNA(Met) + 40 Phe-tRNA(Phe) + 23 Pro-tRNA(Pro) + 60 Ser-tRNA(Ser) + 25 Thr-tRNA(Thr) + 11 Trp-tRNA(Trp) + 24 Tyr-tRNA(Tyr) + 52 Val-tRNA(Val) → 2482 H+ + 2482 phosphate + 1241 ADP + 1241 GDP + 46 tRNA(Ala) + 23 tRNA(Arg) + 26 tRNA(Asn) + 22 tRNA(Asp) + 14 tRNA(Cys) + 19 tRNA(Gln) + 29 tRNA(Glu) + 43 tRNA(Gly) + 13 tRNA(His) + 47 tRNA(Ile) + 60 tRNA(Leu) + 30 tRNA(Lys) + 13 tRNA(Met) + 40 tRNA(Phe) + 23 tRNA(Pro) + 60 tRNA(Ser) + 25 tRNA(Thr) + 11 tRNA(Trp) + 24 tRNA(Tyr) + 52 tRNA(Val) + YBR069C_peptide  (cytoplasm)

1032. YBR069C_Post_translation_PSTA_sec_RAC_complex
   YBR069C_peptide → YBR069C_translocate_1  (cytoplasm)

1033. YBR069C_Post_translation_PSTA_sec_Ssa1_Ydj1_Snl1_complex
   H2O + ATP + YBR069C_translocate_1 → H+ + phosphate + ADP + YBR069C_translocate_2  (cytoplasm)

1034. YBR069C_Post_translation_PSTA_sec_SEC61SEC63C_complex
   YBR069C_translocate_2 → YBR069C_translocate_3  (cytoplasm)

1035. r_YBR070C_peptide_translation
   954 H2O + 477 ATP + 477 GTP + 11 Ala-tRNA(Ala) + 11 Arg-tRNA(Arg) + 5 Asn-tRNA(Asn) + 6 Asp-tRNA(Asp) + 4 Cys-tRNA(Cys) + 7 Gln-tRNA(Gln) + 10 Glu-tRNA(Glu) + 16 Gly-tRNA(Gly) + 7 His-tRNA(His) + 20 Ile-tRNA(Ile) + 33 Leu-tRNA(Leu) + 19 Lys-tRNA(Lys) + 6 Met-tRNA(Met) + 14 Phe-tRNA(Phe) + 7 Pro-tRNA(Pro) + 17 Ser-tRNA(Ser) + 12 Thr-tRNA(Thr) + 4 Trp-tRNA(Trp) + 10 Tyr-tRNA(Tyr) + 19 Val-tRNA(Val) → 954 H+ + 954 phosphate + 477 ADP + 477 GDP + 11 tRNA(Ala) + 11 tRNA(Arg) + 5 tRNA(Asn) + 6 tRNA(Asp) + 4 tRNA(Cys) + 7 tRNA(Gln) + 10 tRNA(Glu) + 16 tRNA(Gly) + 7 tRNA(His) + 20 tRNA(Ile) + 33 tRNA(Leu) + 19 tRNA(Lys) + 6 tRNA(Met) + 14 tRNA(Phe) + 7 tRNA(Pro) + 17 tRNA(Ser) + 12 tRNA(Thr) + 4 tRNA(Trp) + 10 tRNA(Tyr) + 19 tRNA(Val) + YBR070C_peptide  (cytoplasm)

1036. YBR070C signal peptide recognition (YBR070C_co_translation_TC_sec_SRPC_complex)
   YBR070C_peptide → YBR070C_translocate_1  (cytoplasm)

1037. YBR070C signal peptide recognition (YBR070C_co_translation_TC_sec_SRC_complex)
   YBR070C_translocate_1 → YBR070C_translocate_2  (cytoplasm)

1038. Biding of YBR070C-SRPC-SRC to the translocator SEC61C SRCPC and SRC dissociation (YBR070C_co_translation_TC_sec_SEC61C_complex)
   2 H2O + 2 GTP + YBR070C_translocate_2 → H+ + 2 phosphate + 2 GDP + YBR070C_translocate_3  (cytoplasm)

1039. Biding of YBR070C-SRPC-SRC to the translocator SEC61C alternative SRCPC and SRC dissociation (YBR070C_co_translation_TC_sec_SSH1C_complex)
   2 H2O + 2 GTP + YBR070C_translocate_2 → H+ + 2 phosphate + 2 GDP + YBR070C_translocate_3  (cytoplasm)

1040. r_YBR084W_peptide_translation
   3906 H2O + 1953 ATP + 1953 GTP + 86 Ala-tRNA(Ala) + 42 Arg-tRNA(Arg) + 41 Asn-tRNA(Asn) + 53 Asp-tRNA(Asp) + 8 Cys-tRNA(Cys) + 28 Gln-tRNA(Gln) + 57 Glu-tRNA(Glu) + 73 Gly-tRNA(Gly) + 26 His-tRNA(His) + 77 Ile-tRNA(Ile) + 83 Leu-tRNA(Leu) + 78 Lys-tRNA(Lys) + 21 Met-tRNA(Met) + 29 Phe-tRNA(Phe) + 52 Pro-tRNA(Pro) + 64 Ser-tRNA(Ser) + 52 Thr-tRNA(Thr) + 3 Trp-tRNA(Trp) + 25 Tyr-tRNA(Tyr) + 78 Val-tRNA(Val) → 3906 H+ + 3906 phosphate + 1953 ADP + 1953 GDP + 86 tRNA(Ala) + 42 tRNA(Arg) + 41 tRNA(Asn) + 53 tRNA(Asp) + 8 tRNA(Cys) + 28 tRNA(Gln) + 57 tRNA(Glu) + 73 tRNA(Gly) + 26 tRNA(His) + 77 tRNA(Ile) + 83 tRNA(Leu) + 78 tRNA(Lys) + 21 tRNA(Met) + 29 tRNA(Phe) + 52 tRNA(Pro) + 64 tRNA(Ser) + 52 tRNA(Thr) + 3 tRNA(Trp) + 25 tRNA(Tyr) + 78 tRNA(Val) + YBR084W_peptide  (cytoplasm)

1041. r_YBR085W_peptide_translation
   1234 H2O + 617 ATP + 617 GTP + 30 Ala-tRNA(Ala) + 13 Arg-tRNA(Arg) + 10 Asn-tRNA(Asn) + 14 Asp-tRNA(Asp) + 4 Cys-tRNA(Cys) + 11 Gln-tRNA(Gln) + 7 Glu-tRNA(Glu) + 35 Gly-tRNA(Gly) + 17 Ile-tRNA(Ile) + 29 Leu-tRNA(Leu) + 28 Lys-tRNA(Lys) + 12 Met-tRNA(Met) + 21 Phe-tRNA(Phe) + 5 Pro-tRNA(Pro) + 24 Ser-tRNA(Ser) + 15 Thr-tRNA(Thr) + 3 Trp-tRNA(Trp) + 11 Tyr-tRNA(Tyr) + 19 Val-tRNA(Val) → 1234 H+ + 1234 phosphate + 617 ADP + 617 GDP + 30 tRNA(Ala) + 13 tRNA(Arg) + 10 tRNA(Asn) + 14 tRNA(Asp) + 4 tRNA(Cys) + 11 tRNA(Gln) + 7 tRNA(Glu) + 35 tRNA(Gly) + 17 tRNA(Ile) + 29 tRNA(Leu) + 28 tRNA(Lys) + 12 tRNA(Met) + 21 tRNA(Phe) + 5 tRNA(Pro) + 24 tRNA(Ser) + 15 tRNA(Thr) + 3 tRNA(Trp) + 11 tRNA(Tyr) + 19 tRNA(Val) + YBR085W_peptide  (cytoplasm)

1042. r_YBR092C_peptide_translation
   1874 H2O + 937 ATP + 937 GTP + 35 Ala-tRNA(Ala) + 15 Arg-tRNA(Arg) + 30 Asn-tRNA(Asn) + 42 Asp-tRNA(Asp) + 8 Cys-tRNA(Cys) + 16 Gln-tRNA(Gln) + 25 Glu-tRNA(Glu) + 31 Gly-tRNA(Gly) + 6 His-tRNA(His) + 19 Ile-tRNA(Ile) + 39 Leu-tRNA(Leu) + 21 Lys-tRNA(Lys) + 11 Met-tRNA(Met) + 28 Phe-tRNA(Phe) + 14 Pro-tRNA(Pro) + 30 Ser-tRNA(Ser) + 36 Thr-tRNA(Thr) + 7 Trp-tRNA(Trp) + 30 Tyr-tRNA(Tyr) + 25 Val-tRNA(Val) → 1874 H+ + 1874 phosphate + 937 ADP + 937 GDP + 35 tRNA(Ala) + 15 tRNA(Arg) + 30 tRNA(Asn) + 42 tRNA(Asp) + 8 tRNA(Cys) + 16 tRNA(Gln) + 25 tRNA(Glu) + 31 tRNA(Gly) + 6 tRNA(His) + 19 tRNA(Ile) + 39 tRNA(Leu) + 21 tRNA(Lys) + 11 tRNA(Met) + 28 tRNA(Phe) + 14 tRNA(Pro) + 30 tRNA(Ser) + 36 tRNA(Thr) + 7 tRNA(Trp) + 30 tRNA(Tyr) + 25 tRNA(Val) + YBR092C_peptide  (cytoplasm)

1043. YBR092C signal peptide recognition (YBR092C_co_translation_TC_sec_SRPC_complex)
   YBR092C_peptide → YBR092C_translocate_1  (cytoplasm)

1044. YBR092C signal peptide recognition (YBR092C_co_translation_TC_sec_SRC_complex)
   YBR092C_translocate_1 → YBR092C_translocate_2  (cytoplasm)

1045. Biding of YBR092C-SRPC-SRC to the translocator SEC61C SRCPC and SRC dissociation (YBR092C_co_translation_TC_sec_SEC61C_complex)
   2 H2O + 2 GTP + YBR092C_translocate_2 → H+ + 2 phosphate + 2 GDP + YBR092C_translocate_3  (cytoplasm)

1046. Biding of YBR092C-SRPC-SRC to the translocator SEC61C alternative SRCPC and SRC dissociation (YBR092C_co_translation_TC_sec_SSH1C_complex)
   2 H2O + 2 GTP + YBR092C_translocate_2 → H+ + 2 phosphate + 2 GDP + YBR092C_translocate_3  (cytoplasm)

1047. r_YBR093C_peptide_translation
   1874 H2O + 937 ATP + 937 GTP + 31 Ala-tRNA(Ala) + 14 Arg-tRNA(Arg) + 31 Asn-tRNA(Asn) + 41 Asp-tRNA(Asp) + 10 Cys-tRNA(Cys) + 16 Gln-tRNA(Gln) + 22 Glu-tRNA(Glu) + 28 Gly-tRNA(Gly) + 9 His-tRNA(His) + 21 Ile-tRNA(Ile) + 35 Leu-tRNA(Leu) + 23 Lys-tRNA(Lys) + 8 Met-tRNA(Met) + 27 Phe-tRNA(Phe) + 13 Pro-tRNA(Pro) + 37 Ser-tRNA(Ser) + 37 Thr-tRNA(Thr) + 7 Trp-tRNA(Trp) + 31 Tyr-tRNA(Tyr) + 27 Val-tRNA(Val) → 1874 H+ + 1874 phosphate + 937 ADP + 937 GDP + 31 tRNA(Ala) + 14 tRNA(Arg) + 31 tRNA(Asn) + 41 tRNA(Asp) + 10 tRNA(Cys) + 16 tRNA(Gln) + 22 tRNA(Glu) + 28 tRNA(Gly) + 9 tRNA(His) + 21 tRNA(Ile) + 35 tRNA(Leu) + 23 tRNA(Lys) + 8 tRNA(Met) + 27 tRNA(Phe) + 13 tRNA(Pro) + 37 tRNA(Ser) + 37 tRNA(Thr) + 7 tRNA(Trp) + 31 tRNA(Tyr) + 27 tRNA(Val) + YBR093C_peptide  (cytoplasm)

1048. YBR093C signal peptide recognition (YBR093C_co_translation_TC_sec_SRPC_complex)
   YBR093C_peptide → YBR093C_translocate_1  (cytoplasm)

1049. YBR093C signal peptide recognition (YBR093C_co_translation_TC_sec_SRC_complex)
   YBR093C_translocate_1 → YBR093C_translocate_2  (cytoplasm)

1050. Biding of YBR093C-SRPC-SRC to the translocator SEC61C SRCPC and SRC dissociation (YBR093C_co_translation_TC_sec_SEC61C_complex)
   2 H2O + 2 GTP + YBR093C_translocate_2 → H+ + 2 phosphate + 2 GDP + YBR093C_translocate_3  (cytoplasm)

1051. Biding of YBR093C-SRPC-SRC to the translocator SEC61C alternative SRCPC and SRC dissociation (YBR093C_co_translation_TC_sec_SSH1C_complex)
   2 H2O + 2 GTP + YBR093C_translocate_2 → H+ + 2 phosphate + 2 GDP + YBR093C_translocate_3  (cytoplasm)

1052. r_YBR097W_peptide_translation
   5822 H2O + 2911 ATP + 2911 GTP + 49 Ala-tRNA(Ala) + 62 Arg-tRNA(Arg) + 106 Asn-tRNA(Asn) + 77 Asp-tRNA(Asp) + 29 Cys-tRNA(Cys) + 51 Gln-tRNA(Gln) + 85 Glu-tRNA(Glu) + 49 Gly-tRNA(Gly) + 26 His-tRNA(His) + 137 Ile-tRNA(Ile) + 157 Leu-tRNA(Leu) + 91 Lys-tRNA(Lys) + 25 Met-tRNA(Met) + 80 Phe-tRNA(Phe) + 53 Pro-tRNA(Pro) + 140 Ser-tRNA(Ser) + 84 Thr-tRNA(Thr) + 11 Trp-tRNA(Trp) + 54 Tyr-tRNA(Tyr) + 89 Val-tRNA(Val) → 5822 H+ + 5822 phosphate + 2911 ADP + 2911 GDP + 49 tRNA(Ala) + 62 tRNA(Arg) + 106 tRNA(Asn) + 77 tRNA(Asp) + 29 tRNA(Cys) + 51 tRNA(Gln) + 85 tRNA(Glu) + 49 tRNA(Gly) + 26 tRNA(His) + 137 tRNA(Ile) + 157 tRNA(Leu) + 91 tRNA(Lys) + 25 tRNA(Met) + 80 tRNA(Phe) + 53 tRNA(Pro) + 140 tRNA(Ser) + 84 tRNA(Thr) + 11 tRNA(Trp) + 54 tRNA(Tyr) + 89 tRNA(Val) + YBR097W_peptide  (cytoplasm)

1053. YBR097W_Post_translation_PSTA_sec_RAC_complex
   YBR097W_peptide → YBR097W_translocate_1  (cytoplasm)

1054. YBR097W_Post_translation_PSTA_sec_Ssa1_Ydj1_Snl1_complex
   H2O + ATP + YBR097W_translocate_1 → H+ + phosphate + ADP + YBR097W_translocate_2  (cytoplasm)

1055. YBR097W_Post_translation_PSTA_sec_SEC61SEC63C_complex
   YBR097W_translocate_2 → YBR097W_translocate_3  (cytoplasm)

1056. homoserine dehydrogenase (NADP) (r_0547)
   H+ + NADPH + L-aspartate 4-semialdehyde → NADP(+) + L-homoserine  (cytoplasm)
   Genes: HOM6 [YJR139C]

1057. ornithine decarboxylase (r_0817)
   H+ + ornithine → CO2 + putrescine  (cytoplasm)
   Genes: SPE1 [YKL184W]

1058. allantoate amidinohydrolase (r_0189_rvs)
   urea + ureidoglycolic acid → H2O + allantoate  (cytoplasm)
   Genes: DAL2 [YIR029W]

1059. allantoate amidinohydrolase (r_0189_fwd)
   H2O + allantoate → urea + ureidoglycolic acid  (cytoplasm)
   Genes: DAL2 [YIR029W]

1060. urea carboxylase (r_1075)
   ATP + bicarbonate + urea → H+ + phosphate + ADP + urea-1-carboxylic acid  (cytoplasm)
   Genes: DUR12 [YBR208C]

1061. allophanate hydrolase (r_0191)
   3 H+ + H2O + urea-1-carboxylic acid → 2 ammonium + 2 CO2  (cytoplasm)
   Genes: DUR12 [YBR208C]

1062. urea hydro-lyase (cyanamide-forming) (r_4210_1_fwd)
   urea → H2O + Cyanamide  (cytoplasm)
   Genes: DDI3 [YFL061W]

1063. urea hydro-lyase (cyanamide-forming) (r_4210_1_rvs)
   H2O + Cyanamide → urea  (cytoplasm)
   Genes: DDI3 [YFL061W]

1064. urea hydro-lyase (cyanamide-forming) (r_4210_2_fwd)
   urea → H2O + Cyanamide  (cytoplasm)
   Genes: DDI2 [YNL335W]

1065. urea hydro-lyase (cyanamide-forming) (r_4210_2_rvs)
   H2O + Cyanamide → urea  (cytoplasm)
   Genes: DDI2 [YNL335W]

1066. ureidoglycolate hydrolase (r_1076)
   2 H+ + H2O + ureidoglycolic acid → 2 ammonium + CO2 + glyoxylate  (cytoplasm)
   Genes: DAL3 [YIR032C]

1067. Glycolate:NAD+ oxidoreductase (r_4315_rvs)
   H+ + NADH + glyoxylate → NAD + glycolate  (cytoplasm)
   Genes: GOR1 [YNL274C]

1068. Glycolate:NAD+ oxidoreductase (r_4315_fwd)
   NAD + glycolate → H+ + NADH + glyoxylate  (cytoplasm)
   Genes: GOR1 [YNL274C]

1069. 3-oxalomalate glyoxylate-lyase (oxaloacetate-forming) (r_4410)
   3-oxalomalate(3-) ⇌ glyoxylate + oxaloacetate  (cytoplasm)

1070. seed:rxn00681 (r_4571)
   2-hydroxyglutarate ⇌ 3 H+ + glyoxylate + propionyl-CoA  (cytoplasm)

1071. malate/beta-methylmalate synthase (r_4582)
   H2O + glyoxylate + propionyl-CoA → H+ + CoA + (2R,3S)-3-methylmalate  (cytoplasm)

1072. (2R,3S)-3-methylmalate:NAD+ oxidoreductase (r_4581)
   NAD + (2R,3S)-3-methylmalate → NADH + CO2 + 2-oxobutanoate  (cytoplasm)

1073. threo-3-hydroxy-L-aspartate ammonia-lyase (r_4206_rvs)
   ammonium + oxaloacetate → Threo-3-hydroxy-L-aspartate  (cytoplasm)
   Genes: SRY1 [YKL218C]

1074. threo-3-hydroxy-L-aspartate ammonia-lyase (r_4206_fwd)
   Threo-3-hydroxy-L-aspartate → ammonium + oxaloacetate  (cytoplasm)
   Genes: SRY1 [YKL218C]

1075. allantoinase, reaction (r_0190_rvs)
   H+ + allantoate → H2O + allantoin  (cytoplasm)
   Genes: DAL1 [YIR027C]

1076. allantoinase, reaction (r_0190_fwd)
   H2O + allantoin → H+ + allantoate  (cytoplasm)
   Genes: DAL1 [YIR027C]

1077. 3-Oxopropanoate:NAD+ oxidoreductase (decarboxylating, CoA-acetylating) (r_4573)
   NAD + CoA + 3-oxopropanoate → NADH + acetyl-CoA + CO2  (cytoplasm)

1078. 3-oxopropanoate carboxy-lyase (r_4575)
   H+ + 3-oxopropanoate → CO2 + acetaldehyde  (cytoplasm)

1079. Dihydroxy-acid dehydratase, mitochondrial (r_4577)
   3-methyl-2-oxobutanoate → 3-hydroxy-3-methyl-2-oxobutanoate  (cytoplasm)

1080. histidinol-phosphatase (r_0537)
   H2O + L-histidinol phosphate → phosphate + L-histidinol  (cytoplasm)
   Genes: HIS2 [YFR025C]

1081. histidinol dehydrogenase (r_0536)
   2 NAD + H2O + L-histidinol → 3 H+ + 2 NADH + L-histidine  (cytoplasm)
   Genes: HIS4 [YCL030C]

1082. O-Succinyl-L-homoserine succinate-lyase (deaminating; 2-oxobutanoate-forming) (r_4274_2_fwd)
   H2O + O-succinyl-L-homoserine → H+ + ammonium + 2-oxobutanoate + succinate  (cytoplasm)
   Genes: YML082W

1083. chorismate mutase (r_0278)
   chorismate → prephenate  (cytoplasm)
   Genes: ARO7 [YPR060C]

1084. prephenate dehydratase (r_0938)
   H+ + prephenate → H2O + CO2 + keto-phenylpyruvate  (cytoplasm)
   Genes: PHA2 [YNL316C]

1085. chorismate pyruvate lyase (r_1685)
   chorismate → pyruvate + 4-hydroxybenzoate  (cytoplasm)

1086. CAAX farnesyltransferase (r_0249_fwd)
   4-hydroxybenzoate + nonaprenyl diphosphate → 2 H+ + diphosphate + nonaprenyl 4-hydroxybenzoate  (cytoplasm)
   Genes: RAM1 [YDL090C] and RAM2 [YKL019W]

1087. CAAX farnesyltransferase (r_0249_rvs)
   2 H+ + diphosphate + nonaprenyl 4-hydroxybenzoate → 4-hydroxybenzoate + nonaprenyl diphosphate  (cytoplasm)
   Genes: RAM1 [YDL090C] and RAM2 [YKL019W]

1088. enolase (r_0366_1_rvs)
   H2O + phosphoenolpyruvate → 2-phospho-D-glyceric acid  (cytoplasm)
   Genes: ERR2 [YPL281C] Closed in the default model.

1089. enolase (r_0366_1_fwd)
   2-phospho-D-glyceric acid → H2O + phosphoenolpyruvate  (cytoplasm)
   Genes: ERR2 [YPL281C] Closed in the default model.

1090. enolase (r_0366_2_rvs)
   H2O + phosphoenolpyruvate → 2-phospho-D-glyceric acid  (cytoplasm)
   Genes: ENO1 [YGR254W]

1091. enolase (r_0366_2_fwd)
   2-phospho-D-glyceric acid → H2O + phosphoenolpyruvate  (cytoplasm)
   Genes: ENO1 [YGR254W]

1092. enolase (r_0366_3_rvs)
   H2O + phosphoenolpyruvate → 2-phospho-D-glyceric acid  (cytoplasm)
   Genes: ENO2 [YHR174W]

1093. enolase (r_0366_3_fwd)
   2-phospho-D-glyceric acid → H2O + phosphoenolpyruvate  (cytoplasm)
   Genes: ENO2 [YHR174W]

1094. enolase (r_0366_4_rvs)
   H2O + phosphoenolpyruvate → 2-phospho-D-glyceric acid  (cytoplasm)
   Genes: ERR3 [YMR323W]

1095. enolase (r_0366_4_fwd)
   2-phospho-D-glyceric acid → H2O + phosphoenolpyruvate  (cytoplasm)
   Genes: ERR3 [YMR323W]

1096. enolase (r_0366_5_rvs)
   H2O + phosphoenolpyruvate → 2-phospho-D-glyceric acid  (cytoplasm)
   Genes: ERR1 [YOR393W] Closed in the default model.

1097. enolase (r_0366_5_fwd)
   2-phospho-D-glyceric acid → H2O + phosphoenolpyruvate  (cytoplasm)
   Genes: ERR1 [YOR393W] Closed in the default model.

1098. pyruvate kinase (r_0962_1)
   H+ + phosphoenolpyruvate + ADP → pyruvate + ATP  (cytoplasm)
   Genes: CDC19 [YAL038W]

1099. pyruvate kinase (r_0962_2)
   H+ + phosphoenolpyruvate + ADP → pyruvate + ATP  (cytoplasm)
   Genes: PYK2 [YOR347C]

1100. phosphoglycerate mutase (r_0893_1_rvs)
   2-phospho-D-glyceric acid → 3-phosphonato-D-glycerate(3-)  (cytoplasm)
   Genes: YOR283W

1101. phosphoglycerate dehydrogenase (r_0891_1)
   NAD + 3-phosphonato-D-glycerate(3-) → H+ + NADH + 3-phospho-hydroxypyruvate  (cytoplasm)
   Genes: SER3 [YER081W]

1102. phosphoglycerate dehydrogenase (r_0891_2)
   NAD + 3-phosphonato-D-glycerate(3-) → H+ + NADH + 3-phospho-hydroxypyruvate  (cytoplasm)
   Genes: SER33 [YIL074C]

1103. phosphoglycerate kinase (r_0892_rvs)
   ATP + 3-phosphonato-D-glycerate(3-) → ADP + 1,3-bisphospho-D-glycerate  (cytoplasm)
   Genes: PGK1 [YCR012W]

1104. phosphoglycerate kinase (r_0892_fwd)
   ADP + 1,3-bisphospho-D-glycerate → ATP + 3-phosphonato-D-glycerate(3-)  (cytoplasm)
   Genes: PGK1 [YCR012W]

1105. phosphoglycerate mutase (r_0893_1_fwd)
   3-phosphonato-D-glycerate(3-) → 2-phospho-D-glyceric acid  (cytoplasm)
   Genes: YOR283W

1106. phosphoglycerate mutase (r_0893_2_rvs)
   2-phospho-D-glyceric acid → 3-phosphonato-D-glycerate(3-)  (cytoplasm)
   Genes: GPM1 [YKL152C]

1107. phosphoglycerate mutase (r_0893_2_fwd)
   3-phosphonato-D-glycerate(3-) → 2-phospho-D-glyceric acid  (cytoplasm)
   Genes: GPM1 [YKL152C]

1108. xylitol dehydrogenase (D-xyulose-forming) (r_1092)
   NAD + xylitol → H+ + NADH + D-xylulose  (cytoplasm)
   Genes: XYL2 [YLR070C]

1109. xylulokinase (r_1094)
   ATP + D-xylulose → H+ + ADP + D-xylulose 5-phosphate  (cytoplasm)
   Genes: XKS1 [YGR194C]

1110. shikimate kinase (r_0997)
   ATP + shikimate → H+ + 3-phosphoshikimic acid + ADP  (cytoplasm)
   Genes: ARO1 [YDR127W]

1111. pyridoxamine phosphatase (r_2027)
   H2O + pyridoxamine 5'-phosphate → phosphate + pyridoxamine  (cytoplasm)

1112. pyridoxal kinase (r_2025)
   ATP + pyridoxal → H+ + ADP + pyridoxal 5'-phosphate  (cytoplasm)
   Genes: BUD17 [YNR027W]

1113. Pyridoxine:NADP+ 4-oxidoreductase (r_4330_rvs)
   H+ + NADPH + pyridoxal → NADP(+) + pyridoxine  (cytoplasm)
   Genes: YPR127W

1114. pyridoxine oxidase (r_0956)
   oxygen + pyridoxine → hydrogen peroxide + pyridoxal  (cytoplasm)
   Genes: PDX3 [YBR035C]

1115. pyridoxine kinase (r_2029)
   ATP + pyridoxine → H+ + ADP + pyridoxine 5'-phosphate  (cytoplasm)
   Genes: BUD16 [YEL029C]

1116. aldehyde dehydrogenase (2-methylbutanol, NADP) (r_0168_2)
   H+ + NADPH + 2-methylbutanal → NADP(+) + 2-methylbutanol  (cytoplasm)
   Genes: YPR1 [YDR368W]

1117. aldehyde dehydrogenase (2-methylbutanol, NADP) (r_0168_3)
   H+ + NADPH + 2-methylbutanal → NADP(+) + 2-methylbutanol  (cytoplasm)
   Genes: ADH6 [YMR318C]

1118. 3-methyl-2-oxopentanoate decarboxylase (r_0064_2)
   H+ + (S)-3-methyl-2-oxopentanoate → CO2 + 2-methylbutanal  (cytoplasm)
   Genes: PDC6 [YGR087C]

1119. 3-methyl-2-oxopentanoate decarboxylase (r_0064_3)
   H+ + (S)-3-methyl-2-oxopentanoate → CO2 + 2-methylbutanal  (cytoplasm)
   Genes: PDC1 [YLR044C]

1120. 3-methyl-2-oxopentanoate decarboxylase (r_0064_4)
   H+ + (S)-3-methyl-2-oxopentanoate → CO2 + 2-methylbutanal  (cytoplasm)
   Genes: PDC5 [YLR134W]

1121. methylenetetrahydrofolate dehydrogenase (NAD) (r_0731)
   NAD + 5,10-methylenetetrahydrofolate → NADH + 5,10-methenyl-THF  (cytoplasm)
   Genes: MTD1 [YKR080W]

1122. imidazoleglycerol-phosphate dehydratase (r_0564)
   D-erythro-1-(imidazol-4-yl)glycerol 3-phosphate → H2O + 3-(imidazol-4-yl)-2-oxopropyl dihydrogen phosphate  (cytoplasm)
   Genes: HIS3 [YOR202W]

1123. 4-amino-5-hydroxymethyl-2-methylpyrimidine synthetase (r_1603)
   2 H+ + 5'-phosphoribosyl-5-aminoimidazole → phosphate + 4-amino-5-hydroxymethyl-2-methylpyrimidine + glycolaldehyde  (cytoplasm)
   Genes: THI5 [YFL058W]

1124. dethiobiotin synthase (r_0335_fwd)
   CO2 + ATP + 7,8-diaminononanoate → 3 H+ + phosphate + ADP + dethiobiotin  (cytoplasm)
   Genes: BIO4 [YNR057C]

1125. biotin synthase (r_0229_fwd)
   dethiobiotin + polysulphur → 2 H+ + biotin  (cytoplasm)
   Genes: BIO2 [YGR286C]

1126. biotin synthase (r_0229_rvs)
   2 H+ + biotin → dethiobiotin + polysulphur  (cytoplasm)
   Genes: BIO2 [YGR286C]

1127. dethiobiotin synthase (r_0335_rvs)
   3 H+ + phosphate + ADP + dethiobiotin → CO2 + ATP + 7,8-diaminononanoate  (cytoplasm)
   Genes: BIO4 [YNR057C]

1128. biotin-[acetyl-CoA-carboxylase] ligase (r_0230)
   H+ + ATP + biotin → diphosphate + biotinyl-5'-AMP  (cytoplasm)
   Genes: BPL1 [YDL141W]

1129. L-allo-threonine dehydrogenase (r_0676_rvs)
   H+ + NADPH + L-2-amino-3-oxobutanoate → NADP(+) + L-allothreonine  (cytoplasm)
   Genes: ORA1 [YMR226C]

1130. L-allo-threonine aldolase (r_0675)
   L-allothreonine → acetaldehyde + L-glycine  (cytoplasm)
   Genes: GLY1 [YEL046C]

1131. L-2-amino-3-oxobutanoate decarboxylation (spontaneous) (r_1872)
   H+ + L-2-amino-3-oxobutanoate → CO2 + aminoacetone  (cytoplasm)

1132. Aminoacetone:oxygen oxidoreductase(deaminating)(flavin-containing) (r_0200)
   H2O + oxygen + aminoacetone → ammonium + hydrogen peroxide + methylglyoxal  (cytoplasm)

1133. 5-methylthioribose-1-phosphate isomerase (r_0087_fwd)
   S-methyl-5-thio-alpha-D-ribose 1-phosphate → S-methyl-5-thio-D-ribulose 1-phosphate  (cytoplasm)
   Genes: MRI1 [YPR118W]

1134. 5-methylthio-5-deoxy-D-ribulose 1-phosphate dehydratase (r_0086)
   S-methyl-5-thio-D-ribulose 1-phosphate → 5-(methylsulfanyl)-2,3-dioxopentyl phosphate + H2O  (cytoplasm)
   Genes: MDE1 [YJR024C]

1135. 2,3-diketo-5-methylthio-1-phosphopentane degradation reaction (r_0013)
   5-(methylsulfanyl)-2,3-dioxopentyl phosphate + 3 H2O → 6 H+ + 4-methylthio-2-oxobutanoate + formate + phosphate  (cytoplasm)
   Genes: UTR4 [YEL038W] and ADI1 [YMR009W]

1136. 5-methylthioribose-1-phosphate isomerase (r_0087_rvs)
   S-methyl-5-thio-D-ribulose 1-phosphate → S-methyl-5-thio-alpha-D-ribose 1-phosphate  (cytoplasm)
   Genes: MRI1 [YPR118W]

1137. spermine synthase (r_1002)
   S-adenosylmethioninamine + spermidine → H+ + 5'-S-methyl-5'-thioadenosine + spermine  (cytoplasm)
   Genes: SPE4 [YLR146C]

1138. poylamine oxidase (r_0937)
   H2O + oxygen + spermine → 3-aminopropanal + hydrogen peroxide + spermidine  (cytoplasm)
   Genes: FMS1 [YMR020W]

1139. cis-aconitate(3-) to isocitrate (r_2305_rvs)
   isocitrate → H2O + cis-aconitate  (cytoplasm)
   Genes: ACO1 [YLR304C]

1140. citrate to cis-aconitate(3-), cytoplasmic (r_0303_rvs)
   H2O + cis-aconitate → citrate  (cytoplasm)
   Genes: ACO1 [YLR304C]

1141. citrate to cis-aconitate(3-), cytoplasmic (r_0303_fwd)
   citrate → H2O + cis-aconitate  (cytoplasm)
   Genes: ACO1 [YLR304C]

1142. spontaneous cis-aconitate(3-) to trans-aconitate (r_1009)
   cis-aconitate ⇌ trans-aconitate  (cytoplasm)

1143. cis-aconitate(3-) to isocitrate (r_2305_fwd)
   H2O + cis-aconitate → isocitrate  (cytoplasm)
   Genes: ACO1 [YLR304C]

1144. L-aminoadipate-semialdehyde dehydrogenase (NADPH) (r_0678)
   H+ + NADPH + L-2-aminoadipate + ATP → NADP(+) + AMP + diphosphate + L-allysine  (cytoplasm)
   Genes: LYS2 [YBR115C] and LYS5 [YGL154C]

1145. alcohol dehydrogenase (glycerol, NADP) (r_0164_2)
   H+ + NADPH + D-glyceraldehyde → NADP(+) + glycerol  (cytoplasm)
   Genes: GRE3 [YHR104W]

1146. D-Glyceraldehyde:NAD+ oxidoreductase (r_4291_fwd)
   NAD + H2O + D-glyceraldehyde → 2 H+ + NADH + D-Glycerate  (cytoplasm)
   Genes: HFD1 [YMR110C]

1147. D-Glyceraldehyde:NAD+ oxidoreductase (r_4291_rvs)
   2 H+ + NADH + D-Glycerate → NAD + H2O + D-glyceraldehyde  (cytoplasm)
   Genes: HFD1 [YMR110C]

1148. fructose-1-phosphate kinase (r_1797)
   ATP + D-fructose 1-phosphate → H+ + ADP + D-fructose 1,6-bisphosphate  (cytoplasm)

1149. dihydroxyacetone kinase (r_0354_2)
   ATP + glycerone → H+ + ADP + dihydroxyacetone phosphate  (cytoplasm)
   Genes: DAK1 [YML070W]

1150. ATP:D-Gluconate 6-phosphotransferase (r_4566)
   H+ + ADP + 6-phospho-D-gluconate → ATP + D-gluconate  (cytoplasm)

1151. ATP:D-Gluconate 6-phosphotransferase (r_4232)
   ATP + D-gluconate → H+ + ADP + 6-phospho-D-gluconate  (cytoplasm)
   Genes: YDR248C

1152. 6-phosphogluconate phosphatase (r_4567)
   6-phospho-D-gluconate → phosphate + D-gluconate  (cytoplasm)

1153. 6-phosphogluconolactonase (r_0091_2)
   H2O + 6-O-phosphono-D-glucono-1,5-lactone → H+ + 6-phospho-D-gluconate  (cytoplasm)
   Genes: SOL3 [YHR163W]

1154. orotidine-5'-phosphate decarboxylase (r_0821)
   H+ + orotidine 5'-(dihydrogen phosphate) → CO2 + UMP  (cytoplasm)
   Genes: URA3 [YEL021W]

1155. guanine deaminase (r_0526)
   H+ + H2O + guanine → ammonium + 9H-xanthine  (cytoplasm)
   Genes: GUD1 [YDL238C]

1156. adenosine kinase (r_0142)
   ATP + adenosine → H+ + AMP + ADP  (cytoplasm)
   Genes: ADO1 [YJR105W]

1157. 3-isopropylmalate dehydratase (r_0060_fwd)
   (2R,3S)-3-isopropylmalate → H2O + 2-isopropylmaleic acid  (cytoplasm)
   Genes: LEU1 [YGL009C]